Pathway: Nucleotide metabolism - Mesorhizobium onobrychidis
KEGG pathway moh01232
Organism: Mesorhizobium onobrychidis (Prokaryotes > Bacteria > Alphaproteobacteria > Mesorhizobium)
The steps and any description are KEGG's general ones. This genome's genes are matched to them by orthology.
Class: Pathway map

[Guanine ribonucleotide biosynthesis, IMP => GDP,GTP (module M00050, complete in this genome)]
Step 1: IMP => Xanthosine 5'-phosphate. IMP + NAD+ + H2O <=> Xanthosine 5'-phosphate + NADH + H+ (R01130, EC 1.1.1.205). Catalysed by IMP dehydrogenase: guaB (IHQ72_24550).
Step 2: Xanthosine 5'-phosphate => GMP. ATP + Xanthosine 5'-phosphate + Ammonia <=> AMP + Diphosphate + GMP (R01230, EC 6.3.5.2). Catalysed by GMP synthase (glutamine-hydrolysing): IHQ72_04740, guaA (IHQ72_08900). Alternatively: ATP + Xanthosine 5'-phosphate + L-Glutamine + H2O <=> AMP + Diphosphate + GMP + L-Glutamate (R01231, EC 6.3.5.2). Catalysed by GMP synthase (glutamine-hydrolysing): IHQ72_04740, guaA.
Step 3: GMP <=> GDP. ATP + GMP <=> ADP + GDP (R00332, EC 2.7.4.8). Catalysed by guanylate kinase: gmk (IHQ72_25810).
Step 4: GDP <=> GTP. ATP + GDP <=> ADP + GTP (R00330, EC 2.7.4.6). Catalysed by nucleoside-diphosphate kinase: ndk (IHQ72_25610).

[Pyrimidine ribonucleotide biosynthesis, UMP => UDP/UTP,CDP/CTP (module M00052, complete in this genome)]
Step 1: UMP <=> UDP. ATP + UMP <=> ADP + UDP (R00158, EC 2.7.4.22). Catalysed by uridylate kinase: IHQ72_20665.
Step 2: UDP <=> UTP. ATP + UDP <=> ADP + UTP (R00156, EC 2.7.4.6). Catalysed by nucleoside-diphosphate kinase: ndk.
Step 3: UTP => CTP. ATP + UTP + Ammonia <=> ADP + Orthophosphate + CTP (R00571, EC 6.3.4.2). Catalysed by CTP synthase: IHQ72_20780. Alternatively: ATP + UTP + L-Glutamine + H2O <=> ADP + Orthophosphate + CTP + L-Glutamate (R00573, EC 6.3.4.2). Catalysed by CTP synthase: IHQ72_20780.
Step 4: CTP <=> CDP. ATP + CDP <=> ADP + CTP (R00570, EC 2.7.4.6). Catalysed by nucleoside-diphosphate kinase: ndk.

[Adenine ribonucleotide degradation, AMP => Urate (module M00958, complete in this genome)]
Step 1: AMP => IMP. Reaction R00181. No gene is listed for this step.
Step 2: IMP => Inosine. IMP + H2O <=> Inosine + Orthophosphate (R01126, EC 3.1.3.5). Catalysed by 5'/3'-nucleotidase: surE (IHQ72_19280); 5'-nucleotidase / UDP-sugar diphosphatase: IHQ72_10280.
Step 3: From the substrate of step 1: AMP => Adenosine. AMP + H2O <=> Adenosine + Orthophosphate (R00183, EC 3.1.3.5). Catalysed by 5'/3'-nucleotidase: surE; 5'-nucleotidase / UDP-sugar diphosphatase: IHQ72_10280.
Step 4: Adenosine => Inosine. Adenosine + H2O <=> Inosine + Ammonia (R01560, EC 3.5.4.4). Catalysed by adenosine deaminase: IHQ72_09800; purine-nucleoside/S-methyl-5'-thioadenosine phosphorylase / adenosine deaminase: pgeF (IHQ72_11935).
Step 5: Inosine <=> Hypoxanthine. Inosine + Orthophosphate <=> Hypoxanthine + alpha-D-Ribose 1-phosphate (R01863, EC 2.4.2.1). Catalysed by purine-nucleoside phosphorylase: IHQ72_09780; purine-nucleoside phosphorylase: IHQ72_20205; purine-nucleoside/S-methyl-5'-thioadenosine phosphorylase / adenosine deaminase: pgeF.
Step 6: Hypoxanthine => Xanthine. Hypoxanthine + NAD+ + H2O <=> Xanthine + NADH + H+ (R01768, EC 1.17.1.4). Catalysed by xanthine dehydrogenase YagR molybdenum-binding subunit: IHQ72_15135, IHQ72_29340, IHQ72_30685; xanthine dehydrogenase YagS FAD-binding subunit: IHQ72_15130, IHQ72_29345, IHQ72_30680; xanthine dehydrogenase small subunit: xdhA (IHQ72_01360); xanthine dehydrogenase large subunit: xdhB (IHQ72_01355); xanthine dehydrogenase YagT iron-sulfur-binding subunit: IHQ72_15125, paoA (IHQ72_29350), IHQ72_30675.
Step 7: Xanthine => Urate. Xanthine + NAD+ + H2O <=> Urate + NADH + H+ (R02103, EC 1.17.1.4). Catalysed by xanthine dehydrogenase YagR molybdenum-binding subunit: IHQ72_15135, IHQ72_29340, IHQ72_30685; xanthine dehydrogenase YagS FAD-binding subunit: IHQ72_15130, IHQ72_29345, IHQ72_30680; xanthine dehydrogenase small subunit: xdhA; xanthine dehydrogenase large subunit: xdhB; xanthine dehydrogenase YagT iron-sulfur-binding subunit: IHQ72_15125, paoA, IHQ72_30675.

[Adenine ribonucleotide biosynthesis, IMP => ADP,ATP (module M00049, complete in this genome)]
Step 1: IMP => N6-(1,2-Dicarboxyethyl)-AMP. GTP + IMP + L-Aspartate <=> GDP + Orthophosphate + N6-(1,2-Dicarboxyethyl)-AMP (R01135, EC 6.3.4.4). Catalysed by adenylosuccinate synthase: IHQ72_06115.
Step 2: N6-(1,2-Dicarboxyethyl)-AMP => AMP. N6-(1,2-Dicarboxyethyl)-AMP <=> Fumarate + AMP (R01083, EC 4.3.2.2). Catalysed by adenylosuccinate lyase: IHQ72_23380.
Step 3: AMP <=> ADP. ATP + AMP <=> 2 ADP (R00127, EC 2.7.4.3). Catalysed by adenylate kinase: IHQ72_22390.
Step 4: ADP <=> ATP. ATP + NDP <=> ADP + Nucleoside triphosphate (R00331, EC 2.7.4.6). Catalysed by nucleoside-diphosphate kinase: ndk.

[Guanine ribonucleotide degradation, GMP => Urate (module M00959, complete in this genome)]
Step 1: GMP => Guanosine. GMP + H2O <=> Guanosine + Orthophosphate (R01227, EC 3.1.3.5). Catalysed by 5'/3'-nucleotidase: surE; 5'-nucleotidase / UDP-sugar diphosphatase: IHQ72_10280.
Step 2: Guanosine <=> Guanine. Guanosine + Orthophosphate <=> Guanine + alpha-D-Ribose 1-phosphate (R02147, EC 2.4.2.1). Catalysed by purine-nucleoside phosphorylase: IHQ72_09780; purine-nucleoside phosphorylase: IHQ72_20205; purine-nucleoside/S-methyl-5'-thioadenosine phosphorylase / adenosine deaminase: pgeF.
Step 3: Guanine => Xanthine. Guanine + H2O <=> Xanthine + Ammonia (R01676, EC 3.5.4.3). Catalysed by guanine deaminase: guaD (IHQ72_01320).
Step 4: Xanthine => Urate. Reaction R02103 (IHQ72_15135, IHQ72_29340, IHQ72_30685, IHQ72_15130, IHQ72_29345, IHQ72_30680, xdhA, xdhB, IHQ72_15125, paoA, IHQ72_30675), as in step 7 of module M00958.

[Deoxyribonucleotide biosynthesis, ADP/GDP/CDP/UDP => dATP/dGTP/dCTP/dUTP (module M00053, partly present)]
Step 1: ADP => dADP. dADP + Thioredoxin disulfide + H2O <=> Thioredoxin + ADP (R02017, EC 1.17.4.1). Catalysed by ribonucleoside-diphosphate reductase alpha chain: IHQ72_23225.
Step 2: dADP <=> dATP. ATP + dADP <=> ADP + dATP (R01137, EC 2.7.4.6). Catalysed by nucleoside-diphosphate kinase: ndk.
Step 3: New starting compound: GDP => dGDP. dGDP + Thioredoxin disulfide + H2O <=> GDP + Thioredoxin (R02019, EC 1.17.4.1). Catalysed by ribonucleoside-diphosphate reductase alpha chain: IHQ72_23225.
Step 4: dGDP <=> dGTP. ATP + dGDP <=> ADP + dGTP (R01857, EC 2.7.4.6). Catalysed by nucleoside-diphosphate kinase: ndk.
Step 5: New starting compound: CDP => dCDP. dCDP + Thioredoxin disulfide + H2O <=> Thioredoxin + CDP (R02024, EC 1.17.4.1). Catalysed by ribonucleoside-diphosphate reductase alpha chain: IHQ72_23225.
Step 6: dCDP <=> dCTP. ATP + dCDP <=> ADP + dCTP (R02326, EC 2.7.4.6). Catalysed by nucleoside-diphosphate kinase: ndk.
Step 7: New starting compound: UDP <=> dUDP. dUDP + Thioredoxin disulfide + H2O <=> Thioredoxin + UDP (R02018, EC 1.17.4.1). Catalysed by ribonucleoside-diphosphate reductase alpha chain: IHQ72_23225.
Step 8: dUDP <=> dUTP. ATP + dUDP <=> ADP + dUTP (R02331, EC 2.7.4.6). Catalysed by nucleoside-diphosphate kinase: ndk.

[Pyrimidine deoxyribonucleotide biosynthesis, UDP => dTTP (module M00938, partly present)]
Step 1: UDP <=> dUDP. Reaction R02018 (IHQ72_23225), as in step 7 of module M00053.
Step 2: dUDP <=> dUTP. Reaction R02331 (ndk), as in step 8 of module M00053.
Step 3: dUTP => dUMP. dUTP + H2O <=> dUMP + Diphosphate (R02100, EC 3.6.1.23). Catalysed by dUTP diphosphatase: dut (IHQ72_00670).
Step 4: dUMP => dTMP. dUMP + 5,10-Methylenetetrahydrofolate <=> Dihydrofolate + dTMP (R02101, EC 2.1.1.45). Catalysed by thymidylate synthase: IHQ72_17145.
Step 5: dTMP => dTDP. ATP + dTMP <=> ADP + dTDP (R02094, EC 2.7.4.9). Catalysed by dTMP kinase: IHQ72_21980.
Step 6: dTDP <=> dTTP. ATP + dTDP <=> ADP + dTTP (R02093, EC 2.7.4.6). Catalysed by nucleoside-diphosphate kinase: ndk.

[Further reactions]
* AMP => Adenine. AMP + H2O <=> Adenine + D-Ribose 5-phosphate (R00182, EC 3.2.2.4). Catalysed by AMP nucleosidase: IHQ72_26330.
* Adenine <=> AMP. AMP + Diphosphate <=> Adenine + 5-Phospho-alpha-D-ribose 1-diphosphate (R00190, EC 2.4.2.7). Catalysed by adenine phosphoribosyltransferase: IHQ72_11835.
* Adenine => Hypoxanthine. Adenine + H2O <=> Hypoxanthine + Ammonia (R01244, EC 3.5.4.2). Catalysed by adenine deaminase: ade (IHQ72_23145).
* Hypoxanthine => IMP. IMP + Diphosphate <=> Hypoxanthine + 5-Phospho-alpha-D-ribose 1-diphosphate (R01132, EC 2.4.2.8). Catalysed by hypoxanthine phosphoribosyltransferase: hpt (IHQ72_07415).
* dGTP => Deoxyguanosine. dGTP + H2O <=> Deoxyguanosine + Triphosphate (R01856, EC 3.1.5.1). Catalysed by dGTPase: IHQ72_19225.
* dGMP => Deoxyguanosine. dGMP + H2O <=> Deoxyguanosine + Orthophosphate (R01968, EC 3.1.3.5, 3.1.3.89). Catalysed by 5'/3'-nucleotidase: surE; 5'-nucleotidase: IHQ72_26070; 5'-nucleotidase / UDP-sugar diphosphatase: IHQ72_10280.
* Deoxyguanosine <=> Guanine. Deoxyguanosine + Orthophosphate <=> Guanine + 2-Deoxy-D-ribose 1-phosphate (R01969, EC 2.4.2.1). Catalysed by purine-nucleoside phosphorylase: IHQ72_09780; purine-nucleoside phosphorylase: IHQ72_20205.
* Guanine => GMP. GMP + Diphosphate <=> Guanine + 5-Phospho-alpha-D-ribose 1-diphosphate (R01229, EC 2.4.2.22, 2.4.2.8). Catalysed by hypoxanthine phosphoribosyltransferase: hpt; xanthine phosphoribosyltransferase: gpt (IHQ72_23215).
* dGMP <=> dGDP. ATP + dGMP <=> ADP + dGDP (R02090, EC 2.7.4.8). Catalysed by guanylate kinase: gmk.
* Cytosine => Uracil. Cytosine + H2O <=> Uracil + Ammonia (R00974, EC 3.5.4.1). Catalysed by cytosine/creatinine deaminase: IHQ72_00625, IHQ72_17755.
* Uracil => UMP. UMP + Diphosphate <=> Uracil + 5-Phospho-alpha-D-ribose 1-diphosphate (R00966, EC 2.4.2.9). Catalysed by uracil phosphoribosyltransferase: upp (IHQ72_09795).
* UMP => Uridine. UMP + H2O <=> Uridine + Orthophosphate (R00963, EC 3.1.3.5). Catalysed by 5'/3'-nucleotidase: surE; 5'-nucleotidase / UDP-sugar diphosphatase: IHQ72_10280.
* CMP => Cytidine. CMP + H2O <=> Cytidine + Orthophosphate (R00511, EC 3.1.3.5). Catalysed by 5'/3'-nucleotidase: surE; 5'-nucleotidase / UDP-sugar diphosphatase: IHQ72_10280.
* CMP <=> CDP. ATP + CMP <=> ADP + CDP (R00512, EC 2.7.4.25). Catalysed by CMP/dCMP kinase: IHQ72_01085.
* Cytidine => Uridine. Cytidine + H2O <=> Uridine + Ammonia (R01878, EC 3.5.4.5). Catalysed by cytidine deaminase: cdd (IHQ72_09775).
* dUMP => dUDP. ATP + dUMP <=> ADP + dUDP (R02098, EC 2.7.4.9). Catalysed by dTMP kinase: IHQ72_21980.
* dUMP => Deoxyuridine. dUMP + H2O <=> Deoxyuridine + Orthophosphate (R02102, EC 3.1.3.5, 3.1.3.89). Catalysed by 5'/3'-nucleotidase: surE; 5'-nucleotidase: IHQ72_26070; 5'-nucleotidase / UDP-sugar diphosphatase: IHQ72_10280.
* Deoxyuridine => dUMP. ATP + Deoxyuridine <=> ADP + dUMP (R02099, EC 2.7.1.21). Catalysed by thymidine kinase: IHQ72_11680.
* dCMP => Deoxycytidine. dCMP + H2O <=> Deoxycytidine + Orthophosphate (R01664, EC 3.1.3.5, 3.1.3.89). Catalysed by 5'/3'-nucleotidase: surE; 5'-nucleotidase: IHQ72_26070; 5'-nucleotidase / UDP-sugar diphosphatase: IHQ72_10280.
* dCMP <=> dCDP. ATP + dCMP <=> ADP + dCDP (R01665, EC 2.7.4.25). Catalysed by CMP/dCMP kinase: IHQ72_01085.
* Deoxycytidine => Deoxyuridine. Deoxycytidine + H2O <=> Deoxyuridine + Ammonia (R02485, EC 3.5.4.5). Catalysed by cytidine deaminase: cdd.
* dCTP => dUTP. dCTP + H2O <=> dUTP + Ammonia (R02325, EC 3.5.4.13). Catalysed by dCTP deaminase: IHQ72_35165.
* dTMP => Thymidine. dTMP + H2O <=> Thymidine + Orthophosphate (R01569, EC 3.1.3.5, 3.1.3.89). Catalysed by 5'/3'-nucleotidase: surE; 5'-nucleotidase: IHQ72_26070; 5'-nucleotidase / UDP-sugar diphosphatase: IHQ72_10280.
* Thymidine => dTMP. ATP + Thymidine <=> ADP + dTMP (R01567, EC 2.7.1.21). Catalysed by thymidine kinase: IHQ72_11680.
* Thymidine <=> Thymine. Thymidine + Orthophosphate <=> Thymine + 2-Deoxy-D-ribose 1-phosphate (R01570, EC 2.4.2.4). Catalysed by thymidine phosphorylase: deoA (IHQ72_09785).
* dTTP => dTMP. dTTP + H2O <=> dTMP + Diphosphate (R11323, EC 3.6.1.9, 3.6.1.-). Catalysed by nucleoside triphosphate diphosphatase: mazG (IHQ72_22070); nucleoside triphosphate pyrophosphatase: IHQ72_03925, IHQ72_08225.
* Adenosine <=> Adenine. Adenosine + Orthophosphate <=> Adenine + alpha-D-Ribose 1-phosphate (R01561, EC 2.4.2.1). Catalysed by purine-nucleoside phosphorylase: IHQ72_09780; purine-nucleoside phosphorylase: IHQ72_20205; purine-nucleoside/S-methyl-5'-thioadenosine phosphorylase / adenosine deaminase: pgeF.
* Xanthine => Xanthosine 5'-phosphate. Xanthosine 5'-phosphate + Diphosphate <=> Xanthine + 5-Phospho-alpha-D-ribose 1-diphosphate (R02142, EC 2.4.2.22, 2.4.2.8). Catalysed by hypoxanthine phosphoribosyltransferase: hpt; xanthine phosphoribosyltransferase: gpt.
* Xanthosine 5'-phosphate => Xanthosine. Xanthosine 5'-phosphate + H2O <=> Xanthosine + Orthophosphate (R02719, EC 3.1.3.5). Catalysed by 5'/3'-nucleotidase: surE; 5'-nucleotidase / UDP-sugar diphosphatase: IHQ72_10280.
* Xanthosine <=> Xanthine. Xanthosine + Orthophosphate <=> Xanthine + alpha-D-Ribose 1-phosphate (R02297, EC 2.4.2.1). Catalysed by purine-nucleoside phosphorylase: IHQ72_09780; purine-nucleoside phosphorylase: IHQ72_20205.
* ATP => AMP. ATP + H2O <=> AMP + Diphosphate (R00087, EC 3.6.1.9). Catalysed by nucleoside triphosphate diphosphatase: mazG.
* GTP => GMP. GTP + H2O <=> GMP + Diphosphate (R00426, EC 3.6.1.9). Catalysed by nucleoside triphosphate diphosphatase: mazG.
* UTP => UMP. UTP + H2O <=> UMP + Diphosphate (R00662, EC 3.6.1.9, 3.6.1.-). Catalysed by nucleoside triphosphate diphosphatase: mazG; nucleoside triphosphate pyrophosphatase: IHQ72_03925, IHQ72_08225.
* CTP => CMP. CTP + H2O <=> CMP + Diphosphate (R00515, EC 3.6.1.9, 3.6.1.-). Catalysed by nucleoside triphosphate diphosphatase: mazG; nucleoside triphosphate pyrophosphatase: IHQ72_03925, IHQ72_08225.
* XTP => Xanthosine 5'-phosphate. XTP + H2O <=> Xanthosine 5'-phosphate + Diphosphate (R02720, EC 3.6.1.66). Catalysed by XTP/dITP diphosphohydrolase: rdgB (IHQ72_03505).
* dIDP <=> dITP. ATP + dIDP <=> ADP + dITP (R03530, EC 2.7.4.6). Catalysed by nucleoside-diphosphate kinase: ndk.
* dITP => 2'-Deoxyinosine 5'-phosphate. dITP + H2O <=> 2'-Deoxyinosine 5'-phosphate + Diphosphate (R03531, EC 3.6.1.66). Catalysed by XTP/dITP diphosphohydrolase: rdgB.
* 2'-Deoxyinosine 5'-phosphate => Deoxyinosine. 2'-Deoxyinosine 5'-phosphate + H2O <=> Deoxyinosine + Orthophosphate (R12958, EC 3.1.3.5, 3.1.3.89). Catalysed by 5'/3'-nucleotidase: surE; 5'-nucleotidase: IHQ72_26070; 5'-nucleotidase / UDP-sugar diphosphatase: IHQ72_10280.
* Deoxyinosine <=> Hypoxanthine. Deoxyinosine + Orthophosphate <=> Hypoxanthine + 2-Deoxy-D-ribose 1-phosphate (R02748, EC 2.4.2.1). Catalysed by purine-nucleoside phosphorylase: IHQ72_09780; purine-nucleoside phosphorylase: IHQ72_20205.
* IDP <=> ITP. ATP + IDP <=> ADP + ITP (R00722, EC 2.7.4.6). Catalysed by nucleoside-diphosphate kinase: ndk.
* dAMP <=> dADP. ATP + dAMP <=> ADP + dADP (R01547, EC 2.7.4.3). Catalysed by adenylate kinase: IHQ72_22390.
* dAMP => Deoxyadenosine. dAMP + H2O <=> Deoxyadenosine + Orthophosphate (R02088, EC 3.1.3.5, 3.1.3.89). Catalysed by 5'/3'-nucleotidase: surE; 5'-nucleotidase: IHQ72_26070; 5'-nucleotidase / UDP-sugar diphosphatase: IHQ72_10280.
* Deoxyadenosine => Deoxyinosine. Deoxyadenosine + H2O <=> Deoxyinosine + Ammonia (R02556, EC 3.5.4.4). Catalysed by adenosine deaminase: IHQ72_09800.
* Deoxyadenosine <=> Adenine. Deoxyadenosine + Orthophosphate <=> Adenine + 2-Deoxy-D-ribose 1-phosphate (R02557, EC 2.4.2.1). Catalysed by purine-nucleoside phosphorylase: IHQ72_09780; purine-nucleoside phosphorylase: IHQ72_20205.

[Modules complete in this genome]
* Adenine ribonucleotide biosynthesis, IMP => ADP,ATP (M00049)
* Guanine ribonucleotide biosynthesis, IMP => GDP,GTP (M00050)
* Pyrimidine ribonucleotide biosynthesis, UMP => UDP/UTP,CDP/CTP (M00052)
* Guanine ribonucleotide degradation, GMP => Urate (M00959)
* Adenine ribonucleotide degradation, AMP => Urate (M00958)
